One subsystem of 1719.86 (emmamglass/PATHGENN), a genome-scale metabolic model of Corynebacterium pseudotuberculosis: 28 reactions and 38 genes.
The model file names no subsystems; reactions are grouped by the subsystem or pathway that their identifiers have in BiGG, VMH, KEGG or MetaCyc, so a group may be only a fragment of its pathway.
Gene identifiers with a prefix, such as cpse:CPTA_00066, appear to be sequence matches in KEGG and can belong to other species.

- Glucose-1-phosphate <=> D-glucose-6-phosphate in the cytosol. Phosphoglucomutase (EC 5.4.2.2, 5.4.2.5), encoded by cpse:CPTA_00066 or salx:SALLE_v1c03860.
- D-glucose-6-phosphate <=> beta-D-Glucose 6-phosphate in the cytosol. Glucose-6-Phosphate Isomerase (EC 5.1.3.15, 5.3.1.9), encoded by cpl:Cp3995_0649 or cpp:CpP54B96_2107.
- beta-D-Glucose 6-phosphate <=> D-fructose-6-phosphate in the cytosol. Glucose-6-Phosphate Isomerase (EC 5.3.1.9), encoded by cpl:Cp3995_0649.
- ATP + beta-D-Glucose <=> ADP + H+ + beta-D-Glucose 6-phosphate in the cytosol. Glucokinase (EC 2.7.1.1, 2.7.1.2), encoded by cpl:Cp3995_2128 or cpl:Cp3995_1455.
- 3-Phosphoglycerate <=> 2-Phospho-D-glycerate in the cytosol. 2-Phospho-D-glycerate 2,3-phosphomutase (EC 5.4.2.1, 5.4.2.11, 5.4.2.12), encoded by cpl:Cp3995_0260 or ccx:COCOR_06767 or reh:H16_A0493.
- 2-Phospho-D-glycerate <=> H2O + Phosphoenolpyruvate in the cytosol. 14-3-2-protein (EC 4.2.1.11), encoded by cpl:Cp3995_0725.
- ADP + Phosphoenolpyruvate + H+ <=> ATP + Pyruvate in the cytosol. ATP:pyruvate 2-O-phosphotransferase (EC 2.7.1.40), encoded by cpl:Cp3995_1385.
- Pyruvate + TPP + H+ => 2-Hydroxyethyl-ThPP + CO2 in the cytosol. pyruvate dehydrogenase E1 component alpha subunit (EC 1.2.4.1, 2.2.1.6, 4.1.1.1), encoded by cpl:Cp3995_1539 or cpg:CP316_04610 or cpse:CPTA_01454 or cpse:CPTA_01452.
- Lipoamide + 2-Hydroxyethyl-ThPP <=> TPP + S-Acetyldihydrolipoamide in the cytosol. 2-(alpha-Hydroxyethyl)thiamine diphosphate:lipoamide (EC 1.2.4.1), encoded by cpl:Cp3995_1539.
- L-Lactate + NAD <=> NADH + Pyruvate + H+ in the cytosol. (S)-Lactate:NAD+ oxidoreductase (EC 1.1.1.27), encoded by cpl:Cp3995_2050 or cpl:Cp3995_0304.
- Oxaloacetate + GTP <=> CO2 + GDP + Phosphoenolpyruvate in the cytosol. Gtp:Oxaloacetate Carboxy-Lyase (Adding Gtp;Phosphoenolpyruvate-Forming) (EC 4.1.1.32), encoded by cpz:CpPAT10_1949.
- Ethanol + NAD <=> Acetaldehyde + NADH + H+ in the cytosol. ALCOHOL-DEHYDROG-RXN (EC 1.1.1.1, 1.1.1.71), encoded by nzo:SAMEA4504057_0298 or cpl:Cp3995_1944.
- H2O + NADP + Acetaldehyde <=> NADPH + Acetate + 2 H+ in the cytosol. Aldehyde Dehydrogenase, Putative / Antiquitin, Putative (EC 1.2.1.3, 1.2.1.4, 1.2.1.5), encoded by cpse:CPTA_00281 or cpg:CP316_09780.
- D-Glucose <=> beta-D-Glucose in the cytosol. Aldose 1-epimerase (EC 5.1.3.3), encoded by cpl:Cp3995_0818.
- ATP + 3-Phosphoglycerate <=> 1,3-Bisphospho-D-glycerate + ADP in the cytosol. 3-PGK (EC 2.7.2.3), encoded by dsd:GD606_04755 or cpse:CPTA_01679.
- NAD + Phosphate + Glyceraldehyde3-phosphate <=> NADH + H+ + 1,3-Bisphospho-D-glycerate in the cytosol. 3-phosphoglyceraldehyde dehydrogenase (EC 1.2.1.12, 1.2.1.59), encoded by cpl:Cp3995_1131 or cpse:CPTA_01245 or cpl:Cp3995_0704.
- Dihydrolipoamide-E + NAD <=> Enzyme N6-(lipoyl)lysine + NADH + H+ in the cytosol. Enzyme N6-(Dihydrolipoyl)Lysine:Nad+ Oxidoreductase; Dihydrolipoyl Dehydrogenase (EC 1.8.1.4), encoded by dru:Desru_3401 or ehr:EHR_12850 or lil:LA_2115 or cpl:Cp3995_0242.
- Salicin + Protein N-pros-phosphohistidine <=> Salicin-6P + Protein histidine in the cytosol. Protein-N(pai)-phosphohistidine:sugar N(pai)-phosphotransferase (EC 2.7.1.69), encoded by cpk:CP1002_00645.
- Protein N-pros-phosphohistidine + ALPHA-D-GLUCOSE <=> Protein histidine + 6-O-phosphonato-alpha-D-glucopyranose in the cytosol. Protein-N(pai)-phosphohistidine:sugar N(pai)-phosphotransferase (EC 2.7.1.69), encoded by cpk:CP1002_00645.
- Ursin + Protein N-pros-phosphohistidine <=> Arbutin-6P + Protein histidine in the cytosol. Protein-N(pai)-phosphohistidine:sugar N(pai)-phosphotransferase (EC 2.7.1.69), encoded by cpk:CP1002_00645.
- 6-O-phosphonato-alpha-D-glucopyranose <=> 6-O-phosphonato-beta-D-fructofuranose in the cytosol. RXN-6182 (EC 5.3.1.9), encoded by cpl:Cp3995_0649.
- ATP + 6-O-phosphonato-beta-D-fructofuranose <=> ADP + H+ + 1,6-di-O-phosphonato-beta-D-fructofuranose in the cytosol. 6-phosphofructokinase (EC 2.7.1.11), encoded by cpl:Cp3995_0893.
- 1,6-di-O-phosphonato-beta-D-fructofuranose <=> Glycerone-phosphate + Glyceraldehyde3-phosphate in the cytosol. 1,6-Diphosphofructose aldolase (EC 4.1.2.13), encoded by cpl:Cp3995_1911.
- Glyceraldehyde3-phosphate <=> Glycerone-phosphate in the cytosol. Triosephosphate Isomerase (EC 5.3.1.1), encoded by cpl:Cp3995_1129.
- H2O + 1,6-di-O-phosphonato-beta-D-fructofuranose <=> Phosphate + 6-O-phosphonato-beta-D-fructofuranose in the cytosol. D-fructose 1,6-diphosphatase (EC 3.1.3.11), encoded by cpl:Cp3995_0750.
- ATP + ALPHA-D-GLUCOSE <=> ADP + H+ + 6-O-phosphonato-alpha-D-glucopyranose in the cytosol. ATP:alpha-D-glucose 6-phosphotransferase (EC 2.7.1.1, 2.7.1.2), encoded by cpl:Cp3995_2128 or cpl:Cp3995_1455.
- H2O + Glucose-1-phosphate => Phosphate + ALPHA-D-GLUCOSE in the cytosol. Alpha-D-Glucose-1-Phosphate Phosphohydrolase (EC 3.1.3.10), encoded by ngv:CDO52_24030.
- Oxaloacetate + ITP => CO2 + Phosphoenolpyruvate + IDP in the cytosol. Itp:Oxaloacetate Carboxy-Lyase (Adding Itp; Phosphoenolpyruvate-Forming) (EC 4.1.1.32), encoded by cpz:CpPAT10_1949.

Genes: cpse:CPTA_00066, salx:SALLE_v1c03860, cpl:Cp3995_0260, ccx:COCOR_06767, reh:H16_A0493, cpl:Cp3995_1539, cpg:CP316_04610, cpse:CPTA_01454, cpse:CPTA_01452, nzo:SAMEA4504057_0298, cpl:Cp3995_1944, cpl:Cp3995_0818, cpl:Cp3995_1385, dsd:GD606_04755, cpse:CPTA_01679, dru:Desru_3401, ehr:EHR_12850, lil:LA_2115, cpl:Cp3995_0242, cpl:Cp3995_0893, cpl:Cp3995_0649, cpp:CpP54B96_2107, cpl:Cp3995_1129, cpl:Cp3995_1131, cpse:CPTA_01245, cpl:Cp3995_0704, cpl:Cp3995_1911, cpl:Cp3995_0725, cpk:CP1002_00645, ngv:CDO52_24030, cpl:Cp3995_2050, cpl:Cp3995_0304, cpse:CPTA_00281, cpg:CP316_09780, cpz:CpPAT10_1949, cpl:Cp3995_2128, cpl:Cp3995_1455, cpl:Cp3995_0750

Subsystem: Glycolysis / Gluconeogenesis